One subsystem of SRR9206269.asm1 (Gibbons-Lab/2021_microbiome_course_data), a genome-scale metabolic model of an organism or community that the file does not name: 22 reactions and 7 genes.
The model file names no subsystems; reactions are grouped by the subsystem or pathway that their identifiers have in BiGG, VMH, KEGG or MetaCyc, so a group may be only a fragment of its pathway.

- 1,4-alpha-D-glucan [extracellular space] -> 1,4-alpha-D-glucan [periplasm]. 1,4-alpha-D-glucan transport via diffusion (extracellular to periplasm) irreversible (EC 2.4.1.161), no gene assigned.
- Ampicillin [extracellular space] <-> Ampicillin [periplasm]. Ampicilin transport  extracellular, no gene assigned.
- L-Carnosine [extracellular space] <-> L-Carnosine [periplasm]. L Carnosine transport via diffusion  extracellular to periplasm, no gene assigned.
- Chloramphenicol [periplasm] + H+ [periplasm] -> Chloramphenicol [extracellular space] + H+ [cytosol]. Chloramphenicol transport via TolC system, encoded by k141_22_64 or (k141_51_71 and k141_58_47) or (k141_51_71 and k141_58_45 and k141_71_120).
- Deoxyadenosine [extracellular space] <-> Deoxyadenosine [periplasm]. Deoxyadenosine transport via diffusion (extracellular to periplasm), no gene assigned.
- Deoxycytidine [extracellular space] <-> Deoxycytidine [periplasm]. Deoxycytidine transport via diffusion (extracellular to periplasm), no gene assigned.
- Doxorubicin [periplasm] + H+ [periplasm] -> Doxorubicin [extracellular space] + H+ [cytosol]. Doxorubicin transport via TolC system, encoded by k141_51_71 and k141_58_47.
- Deoxyuridine [extracellular space] <-> Deoxyuridine [periplasm]. Deoxyuridine transport via diffusion (extracellular to periplasm), no gene assigned.
- Fe(III)dicitrate [extracellular space] + H+ [periplasm] -> Fe(III)dicitrate [periplasm] + H+ [cytosol]. Ferric-dicitrate transport via ton system (extracellular), encoded by k141_50_60.
- Fe-enterobactin [extracellular space] + H+ [periplasm] -> Fe-enterobactin [periplasm] + H+ [cytosol]. Fe-enterobactin transport via ton system (extracellular), encoded by k141_50_60.
- Fusidic acid [periplasm] + H+ [periplasm] -> Fusidic acid [extracellular space] + H+ [cytosol]. Fusidic acid transport via TolC system, encoded by k141_51_71 and k141_58_47.
- Inosine [extracellular space] <-> Inosine [periplasm]. Inosine transport via diffusion (extracellular to periplasm), no gene assigned.
- M-Xylene [extracellular space] <-> M-Xylene [periplasm]. M xylene  outer membrane porin transport, no gene assigned.
- Pentanesulfonate [extracellular space] <-> Pentanesulfonate [periplasm]. Pentasulfonate transport via diffusion  extracellular to periplasm, no gene assigned.
- H+ [periplasm] + Protoheme [extracellular space] -> H+ [cytosol] + Protoheme [periplasm]. Heme ton dependend transport system  extracellular to periplasm, encoded by k141_42_320.
- P-methyltoluene [extracellular space] <-> P-methyltoluene [periplasm]. P xylene  outer membrane porin transport, no gene assigned.
- H+ [periplasm] + Salmochelin-S4-Fe-III [extracellular space] -> H+ [cytosol] + Salmochelin-S4-Fe-III [periplasm]. Salmochelin S4 Fe III transport via ton system extracellular, encoded by k141_42_320.
- 2 4 6 Trinitrotoluene [extracellular space] -> 2 4 6 Trinitrotoluene [periplasm]. Trinitrotoluene transport via diffusion  extracellular to periplasm  irreversible, no gene assigned.
- Toluene [extracellular space] <-> Toluene [periplasm]. Toluene  outer membrane porin transport, no gene assigned.
- H+ [periplasm] + Tetracycline [periplasm] -> H+ [cytosol] + Tetracycline [extracellular space]. Tetracycline transport via TolC system, encoded by k141_22_64 or (k141_51_71 and k141_58_47) or (k141_51_71 and k141_58_45 and k141_71_120).
- Novobiocin [extracellular space] <-> Novobiocin [periplasm]. Novobiocin transport via diffusion (extracellular to periplasm), spontaneous (no gene).
- H+ [periplasm] + Novobiocin [periplasm] -> H+ [cytosol] + Novobiocin [extracellular space]. Novobiocin transport via TolC system, encoded by k141_51_71 and k141_58_47.

Genes: k141_22_64, k141_51_71, k141_58_47, k141_58_45, k141_71_120, k141_50_60, k141_42_320

Subsystem: Transport, Outer Membrane